Ascorbate and aldarate metabolism - Bacillus subtilis subsp. subtilis OH 131.1
KEGG pathway bsus00053
Organism: Bacillus subtilis subsp. subtilis OH 131.1 (Prokaryotes > Bacteria > Bacilli > Bacillus)
The steps and any description are KEGG's general ones. This genome's genes are matched to them by orthology.
Class: Metabolism > Carbohydrate metabolism

Reactions
* UDP-glucose => UDP-glucuronate. UDP-glucose + H2O + 2 NAD+ <=> UDP-glucuronate + 2 NADH + 2 H+ (R00286, EC 1.1.1.22). Catalysed by UDPglucose 6-dehydrogenase: Q433_16750, Q433_19475, Q433_19875.
* L-Ribulose 5-phosphate <=> D-Xylulose 5-phosphate (R05850, EC 5.1.3.4). Catalysed by L-ribulose-5-phosphate 4-epimerase: araD (Q433_15570).
* D-Glucuronolactone <=> D-Glucarate. D-Glucuronolactone + NAD+ + 2 H2O <=> D-Glucarate + NADH + H+ (R02957, EC 1.2.1.3). Catalysed by aldehyde dehydrogenase (NAD+): Q433_11500, Q433_20915, Q433_21395, Q433_22000.
* D-Glucarate <=> 5-Dehydro-4-deoxy-D-glucarate. D-Glucarate <=> 5-Dehydro-4-deoxy-D-glucarate + H2O (R02752, EC 4.2.1.40). Catalysed by glucarate dehydratase: gudD (Q433_01515).
* 5-Dehydro-4-deoxy-D-glucarate <=> 2,5-Dioxopentanoate. 5-Dehydro-4-deoxy-D-glucarate <=> 2,5-Dioxopentanoate + H2O + CO2 (R02279, EC 4.2.1.41). Catalysed by 5-dehydro-4-deoxyglucarate dehydratase: Q433_01500.
* 2,5-Dioxopentanoate <=> 2-Oxoglutarate. 2,5-Dioxopentanoate + NADP+ + H2O <=> 2-Oxoglutarate + NADPH + H+ (R00264, EC 1.2.1.3). Catalysed by aldehyde dehydrogenase (NAD+): Q433_11500, Q433_20915, Q433_21395, Q433_22000.
* D-Glucarate <=> 2-Dehydro-3-deoxy-D-glucarate. D-Glucarate <=> 2-Dehydro-3-deoxy-D-glucarate + H2O (R08056, EC 4.2.1.40). Catalysed by glucarate dehydratase: gudD.
* D-Galactarate <=> 5-Dehydro-4-deoxy-D-glucarate. D-Galactarate <=> 5-Dehydro-4-deoxy-D-glucarate + H2O (R05608, EC 4.2.1.42). Catalysed by galactarate dehydratase: garD (Q433_01525).
